# De Novo Triacylglycerol Biosynthesis TG(22:0/15:0/i-22:0) (SMP0109826, PW110869)

Organism: Bos taurus
Category: Metabolic

## Reactions and transport
1. NADH + Dihydroxyacetone phosphate + Hydrogen Ion => NAD + Glycerol 3-phosphate; catalyst: Glycerol-3-phosphate dehydrogenase [NAD(+)], cytoplasmic (GPD1)
2. Docosanoyl-CoA + Glycerol 3-phosphate => Coenzyme A + LPA(22:0/0:0); catalyst: Dihydroxyacetone phosphate acyltransferase (GNPAT)
3. Transport: LPA(22:0/0:0) [Mitochondrial Outer Membrane] => LPA(22:0/0:0) [Endoplasmic Reticulum Membrane]
4. Pentadecanoyl-CoA + LPA(22:0/0:0) => Coenzyme A + PA(22:0/15:0); catalyst: 1-acyl-sn-glycerol-3-phosphate acyltransferase alpha (AGPAT1)
5. Water + PA(22:0/15:0) => DG(22:0/15:0/0:0) + Phosphate; catalyst: Lipin 1 (LPIN1)
6. DG(22:0/15:0/0:0) + Isodocosanoyl-CoA => Coenzyme A + TG(22:0/15:0/i-22:0); catalyst: Diacylglycerol O-acyltransferase 1 (DGAT1)

## Linked pathways
Glycolysis via Dihydroxyacetone phosphate

## Proteins
Glycerol-3-phosphate dehydrogenase [NAD(+)], cytoplasmic (GPD1, Q5EA88); Dihydroxyacetone phosphate acyltransferase (GNPAT, A4IF87); Lipin 1 (LPIN1, E1BPE8); Diacylglycerol O-acyltransferase 1 (DGAT1, Q8MK44); 1-acyl-sn-glycerol-3-phosphate acyltransferase alpha (AGPAT1, Q95JH2)

## Metabolites
Coenzyme A; DG(22:0/15:0/0:0); Dihydroxyacetone phosphate; Docosanoyl-CoA; Glycerol 3-phosphate; Hydrogen Ion; Isodocosanoyl-CoA; LPA(22:0/0:0); NAD; NADH; PA(22:0/15:0); Pentadecanoyl-CoA; Phosphate; TG(22:0/15:0/i-22:0); Water

## Description
A triglyceride (TG, triacylglycerol, TAG, or triacylglyceride) is an ester derived from glycerol and three fatty acids. Triglycerides are the main constituents of body fat in humans and other animals, as well as vegetable fat. They are also present in the blood to enable the bidirectional transference of adipose fat and blood glucose from the liver, and are a major component of human skin oils (Wikipedia). De novo biosynthesis of triglycerides is also known as the phosphatidic acid pathway, and it is mainly associated with the liver and adipose tissue. All membrane-localized enzymes are coloured dark green in the image. First, dihydroxyacetone phosphate (or glycerone phosphate) from glycolysis is used by the cytosolic enzyme glycerol-3-phosphate dehydrogenase [NAD(+)] to synthesize sn-glycerol 3-phosphate. Second, the mitochondrial outer membrane enzyme glycerol-3-phosphate acyltransferase esterifies an acyl-group to the sn-1 position of sn-glycerol 3-phosphate to form 1-acyl-sn-glycerol 3-phosphate (lysophosphatidic acid or LPA). The next three steps are localized to the endoplasmic reticulum membrane. The enzyme 1-acyl-sn-glycerol-3-phosphate acyltransferase converts LPA into phosphatidic acid (1,2-diacyl-sn-glycerol 3-phosphate) by esterifying an acyl-group to the sn-2 position of the glycerol backbone. Next, magnesium-dependent phosphatidate phosphatase catalyzes the conversion of phosphatidic acid into diacylglycerol. Last, the enzyme diacylglycerol O-acyltransferase synthesizes triacylglycerol from diacylglycerol and a fatty acyl-CoA.